A KEGG organism pathway
Organism: Flagellimonas sp. MMG031 (Prokaryotes > Bacteria > Bacteroidota > Flagellimonas)
Projected from a reference pathway through KEGG orthologs, so not all of it need apply to this organism.
Only part of this genome's gene assignments is listed here.

Reactions:
* Acetyl-CoA => Malonyl-CoA. ATP + Acetyl-CoA + HCO3- <=> ADP + Orthophosphate + Malonyl-CoA (R00742, EC 6.4.1.2). Catalysed by acetyl-CoA carboxylase, biotin carboxylase subunit: accC (ABNE31_02470); acetyl-CoA carboxylase carboxyl transferase subunit beta: accD (ABNE31_06535); acetyl-CoA carboxylase biotin carboxyl carrier protein: accB (ABNE31_02465).
* (S)-Methylmalonyl-CoA => (R)-Methylmalonyl-CoA. (R)-Methylmalonyl-CoA <=> (S)-Methylmalonyl-CoA (R02765, EC 5.1.99.1). Catalysed by methylmalonyl-CoA/ethylmalonyl-CoA epimerase: mce (ABNE31_02605).
* (R)-Methylmalonyl-CoA <=> Succinyl-CoA (R00833, EC 5.4.99.2). Catalysed by methylmalonyl-CoA mutase: ABNE31_14970, scpA (ABNE31_14975).
* Succinate <=> Fumarate. Quinone + Succinate <=> Hydroquinone + Fumarate (R02164, EC 1.3.5.1). Catalysed by succinate dehydrogenase flavoprotein subunit: ABNE31_03225.
* Fumarate <=> (S)-Malate. (S)-Malate <=> Fumarate + H2O (R01082, EC 4.2.1.2). Catalysed by fumarate hydratase, class II: fumC (ABNE31_10610).
* Pyruvate => Phosphoenolpyruvate. ATP + Pyruvate + Orthophosphate <=> AMP + Phosphoenolpyruvate + Diphosphate (R00206, EC 2.7.9.1). Catalysed by pyruvate, orthophosphate dikinase: ppdK (ABNE31_08945).
* Pyruvate => Oxaloacetate. ATP + Pyruvate + HCO3- <=> ADP + Orthophosphate + Oxaloacetate (R00344, EC 6.4.1.1). Catalysed by pyruvate carboxylase subunit A: accC (ABNE31_14950).
* Oxaloacetate => (S)-Malate. (S)-Malate + NAD+ <=> Oxaloacetate + NADH + H+ (R00342, EC 1.1.1.37). Catalysed by malate dehydrogenase: mdh (ABNE31_16095).
* Succinate => Succinyl-CoA. ATP + Succinate + CoA <=> ADP + Orthophosphate + Succinyl-CoA (R00405, EC 6.2.1.5). Catalysed by succinyl-CoA synthetase alpha subunit: sucD (ABNE31_11170); succinyl-CoA synthetase beta subunit: sucC (ABNE31_15520).
* 10-Formyltetrahydrofolate => 5,10-Methenyltetrahydrofolate. 5,10-Methenyltetrahydrofolate + H2O <=> 10-Formyltetrahydrofolate + H+ (R01655, EC 3.5.4.9). Catalysed by methylenetetrahydrofolate dehydrogenase (NADP+) / methenyltetrahydrofolate cyclohydrolase: folD (ABNE31_16460).
* 5,10-Methenyltetrahydrofolate => 5,10-Methylenetetrahydrofolate. 5,10-Methylenetetrahydrofolate + NADP+ <=> 5,10-Methenyltetrahydrofolate + NADPH (R01220, EC 1.5.1.5). Catalysed by methylenetetrahydrofolate dehydrogenase (NADP+) / methenyltetrahydrofolate cyclohydrolase: folD.
* 5,10-Methylenetetrahydrofolate => 5-Methyltetrahydrofolate. 5-Methyltetrahydrofolate + NAD+ <=> 5,10-Methylenetetrahydrofolate + NADH + H+ (R07168, EC 1.5.1.54). Catalysed by methylenetetrahydrofolate reductase (NADH): metF (ABNE31_06200).
* Acetate => Acetyl-CoA. ATP + Acetate + CoA <=> AMP + Diphosphate + Acetyl-CoA (R00235, EC 6.2.1.1). Catalysed by acetyl-CoA synthetase: acs (ABNE31_09605).

Name of this pathway: Carbon fixation pathways in prokaryotes - Flagellimonas sp. MMG031
KEGG pathway fld00720
Class: Metabolism > Energy metabolism

Carbon fixation is an important pathway for autotrophs living in various environments. Plants and cyanobacteria fix CO2 as organic compounds using solar energy mainly by the reductive pentose phosphate cycle (also called Calvin cycle, Calvin-Benson cycle, or Calvin-Benson-Bassham cycle). There are, at least, five additional carbon fixation pathways known to exist in autotrophic bacteria and archaea, which differ in reducing compounds, energy source, and oxygen sensitivity of enzymes. (i) The reductive citric acid cycle (Arnon-Buchanan cycle) is found in microaerophiles and anaerobes, such as green sulfur bacteria. In one complete turn of this cycle, four molecules of CO2 are fixed by the enzymes that are sensitive to oxygen, resulting in the production of one molecule of oxaloacetate, which is itself an intermediate of the cycle. (ii) The reductive acetyl-CoA pathway (Wood-Ljungdahl pathway) is found in strictly anaerobic bacteria and archaea (Proteobacteria, Planctomycetes, Spirochaetes, and Euryarchaeota), some of which are methane-forming. A bifunctional enzyme, carbon monoxide dehydrogenase/acetyl-CoA synthase, catalyzes the reactions from CO2 to CO and from CO2 to a methyl group, and then to generate acetyl-CoA. (iii) The 3-hydroxypropionate bicycle is found in some green non-sulphur bacteria of the family Chloroflexaceae. In one complete turn of this bicycle, three molecules of bicarbonate are converted into one molecule of pyruvate. In addition, this bicycle provides the secondary benefit of useful intermediates for biosynthesis: acetyl-CoA, glyoxylate, and succinyl-CoA. (iv) The hydroxypropionate-hydroxybutyrate cycle is found in aerobic Crenarchaeota, Acidianus, Metallosphaera, and Sulfolobales. Some of the intermediates and the carboxylation reactions are the same as in the 3-hydroxypropionate bicycle. One complete turn of this cycle generates two molecules of acetyl-CoA, one of which is reutilized in the the cycle and the other is removed for cell material biosynthesis. (v) The dicarboxylate-hydroxybutyrate cycle was named after its intermediates: succinate (a kind of dicarboxylate) and hydroxybutyrate. This cycle has been found only in Ignicoccus hospitals, a strictly anaerobic hyperthermophilic archaea. Recent genome study suggests that this cycle may exist in Desulfurococcales (to which Ignicoccus belongs) and Thermoproteales (a taxon close to the origin of archaea). The first half of the cycle, from acetyl-CoA to succinate-CoA, corresponds to the reductive citric acid cycle and the latter half of the cycle, from succinate-CoA to two molecules of acetyl-CoA, corresponds to the hydroxypropionate-hydroxybutyrate cycle.
